Boundary conditions - essential amino acids in Homo sapiens
Subsystem of S1SBMLmodel (Benjamin-Reyes-S/Constraint_Based_Models_statistics-comparison), a genome-scale metabolic model of Homo sapiens. It holds 9 reactions and 12 genes.

reaction | equation | compartment | EC | gene rule | PMID
HIStiDF: HIStiDF L-histidine transport via diffusion (extracellular to cytosol) | L-Histidine [external] -> L-Histidine [cytosol] | several | - | (SLC7A8 and SLC3A2) or SLC7A2 or SLC7A5 or SLC36A1 or SLC7A1 or SLC43A1 or SLC7A7 or SLC7A3 or SLC43A2 | -
ILEtec: ILEtec L-isoleucine transport via diffusion (extracellular to cytosol) | L-Isoleucine [external] -> L-Isoleucine [cytosol] | several | - | (SLC7A8 and SLC3A2) or SLC7A2 or SLC7A5 or SLC36A1 or SLC7A1 or SLC43A1 or SLC7A7 or SLC7A3 or SLC43A2 | -
LEUtec: LEUtec L-leucine transport via diffusion (extracellular to cytosol) | L-Leucine [external] -> L-Leucine [cytosol] | several | - | (SLC7A8 and SLC3A2) or SLC7A2 or SLC7A5 or SLC36A1 or SLC7A1 or SLC43A1 or SLC7A7 or SLC7A3 or SLC43A2 | -
LYStiDF: LYStiDF L-lysine transport via diffusion (extracellular to cytosol) | L-Lysine [external] -> L-Lysine [cytosol] | several | - | - | -
METtec: METtec L-methionine transport via diffusion (extracellular to cytosol) | L-Methionine [external] -> L-Methionine [cytosol] | several | - | (SLC7A8 and SLC3A2) or SLC7A2 or SLC7A5 or SLC36A1 or SLC7A1 or SLC43A1 or SLC7A7 or SLC7A3 or SLC43A2 | -
PHEtec: PHEtec L-phenylalanine transport via diffusion (extracellular to cytosol) | L-Phenylalanine [external] -> L-Phenylalanine [cytosol] | several | - | (SLC7A8 and SLC3A2) or SLC7A2 or SLC7A5 or SLC16A10 or SLC36A1 or SLC7A1 or SLC43A1 or SLC7A7 or SLC7A3 or SLC43A2 | -
r2534: r2534 L-threonine transport | L-Threonine [external] -> L-Threonine [cytosol] | several | - | (SLC7A8 and SLC3A2) or SLC7A2 or SLC7A5 or SLC36A1 or SLC7A10 or SLC7A1 or SLC43A1 or SLC7A7 or SLC7A3 or SLC43A2 | -
TRPt: TRPt L-tryptophan transport | L-Tryptophan [external] -> L-Tryptophan [cytosol] | several | - | (SLC7A8 and SLC3A2) or SLC7A2 or SLC7A5 or SLC16A10 or SLC36A1 or SLC7A1 or SLC43A1 or SLC7A7 or SLC7A3 or SLC43A2 | -
VALtec: VALtec L-valine transport via diffusion (extracellular to cytosol) | L-Valine [external] -> L-Valine [cytosol] | several | - | (SLC7A8 and SLC3A2) or SLC7A2 or SLC7A5 or SLC36A1 or SLC7A1 or SLC43A1 or SLC7A7 or SLC7A3 or SLC43A2 | -